AGORA2 Streptococcus agalactiae A909: Squalene and cholesterol synthesis
Organism: Streptococcus agalactiae A909
6 reactions and 7 genes.

reaction | equation | compartment | EC | gene rule | PMID
HMGCOARxi: Hydroxymethylglutaryl CoA reductase (ir) | 2 H+ + Hydroxymethylglutaryl-CoA + 2 NADH -> CoA + (R)-mevalonate + 2 NAD+ | cytosol | 1.1.1.88 | g.352.peg.705 | -
MEVK1c: Mevalonate Kinase (ATP) Cytosol | ATP + (R)-mevalonate -> (R)-5-phosphonatomevalonate(3-) + ADP + H+ | cytosol | - | g.352.peg.30 or g.352.peg.520 | -
PMEVKc: Phosphomevalonate Kinase, Cytosol | (R)-5-phosphonatomevalonate(3-) + ATP -> (R)-5-Diphosphomevalonate + ADP | cytosol | - | g.352.peg.857 | -
DPMVDc: Diphosphomevalonate Decarboxylase, Cytosol | (R)-5-Diphosphomevalonate + ATP -> ADP + CO2 + Isopentenyl diphosphate + phosphate | cytosol | - | g.352.peg.926 | -
IPDDI: Isopentenyl-Diphosphate D-Isomerase | Isopentenyl diphosphate <-> Dimethylallyl diphosphate | cytosol | 5.3.3.2 | g.352.peg.671 | -
HMGCOAS: Hydroxymethylglutaryl CoA synthase | CoA + H+ + Hydroxymethylglutaryl-CoA <-> Acetoacetyl-CoA + Acetyl-CoA + H2O | cytosol | 2.3.3.10 | g.352.peg.940 | -